Pathway: Metabolic pathways - Trichoplax adhaerens (placozoan) (part 7 of 10)
KEGG pathway tad01100
Organism: Trichoplax adhaerens (placozoan) (Eukaryotes > Animals > other Eumetazoa > Placozoans)
The steps and any description are KEGG's general ones. This genome's genes are matched to them by orthology.

## Further reactions
  Phosphatidylcholine <=> Phosphatidate. Phosphatidylcholine + H2O <=> Phosphatidate + Choline (R01310, EC 3.1.4.4). Catalysed by phospholipase D3/4: TRIADDRAFT_18345.
  Phosphatidylcholine <=> Phosphatidylserine. Phosphatidylcholine + L-Serine <=> Phosphatidylserine + Choline (R07377). Catalysed by phosphatidylserine synthase 1: TRIADDRAFT_33936.
  Phenylpyruvate <=> 2-Hydroxyphenylacetate. Phenylpyruvate + Oxygen <=> 2-Hydroxyphenylacetate + CO2 (R01372, EC 1.13.11.27). Catalysed by 4-hydroxyphenylpyruvate dioxygenase: TRIADDRAFT_64341.
  Phenylpyruvate <=> 2-Hydroxy-3-phenylpropenoate (R01378, EC 5.3.2.1). Catalysed by phenylpyruvate tautomerase: TRIADDRAFT_53604.
  3-Fumarylpyruvate <=> Fumarate + Pyruvate. 3-Fumarylpyruvate + H2O <=> Fumarate + Pyruvate (R01085, EC 3.7.1.5). Catalysed by acylpyruvate hydrolase: TRIADDRAFT_32597, TRIADDRAFT_51068.
  L-Phenylalanine <=> Phenethylamine. L-Phenylalanine <=> Phenethylamine + CO2 (R00699, EC 4.1.1.28). Catalysed by aromatic-L-amino-acid/L-tryptophan decarboxylase: TRIADDRAFT_21756.
  L-Phenylalanine <=> L-Tyrosine. Tetrahydrobiopterin + L-Phenylalanine + Oxygen <=> Dihydrobiopterin + L-Tyrosine + H2O (R01795, EC 1.14.16.1). Catalysed by phenylalanine-4-hydroxylase: TRIADDRAFT_32954.
  3-(4-Hydroxyphenyl)pyruvate <=> 2-Hydroxy-3-(4-hydroxyphenyl)propenoate (R03342, EC 5.3.2.1). Catalysed by phenylpyruvate tautomerase: TRIADDRAFT_53604.
  Caffeate <=> Caffeoyl-CoA. ATP + Caffeate + CoA <=> AMP + Diphosphate + Caffeoyl-CoA (R01943, EC 6.2.1.12). Catalysed by 4-coumarate--CoA ligase: TRIADDRAFT_1761, TRIADDRAFT_18552, TRIADDRAFT_19127, TRIADDRAFT_19929, TRIADDRAFT_20283, TRIADDRAFT_27462, TRIADDRAFT_29779, TRIADDRAFT_37979, TRIADDRAFT_56199, TRIADDRAFT_56201, TRIADDRAFT_56240, TRIADDRAFT_58361, TRIADDRAFT_58362.
  Ferulate <=> Feruloyl-CoA. ATP + Ferulate + CoA <=> AMP + Diphosphate + Feruloyl-CoA (R02194, EC 6.2.1.12). Catalysed by 4-coumarate--CoA ligase: TRIADDRAFT_1761, TRIADDRAFT_18552, TRIADDRAFT_19127, TRIADDRAFT_19929, TRIADDRAFT_20283, TRIADDRAFT_27462, TRIADDRAFT_29779, TRIADDRAFT_37979, TRIADDRAFT_56199, TRIADDRAFT_56201, TRIADDRAFT_56240, TRIADDRAFT_58361, TRIADDRAFT_58362.
  Sinapate <=> Sinapoyl-CoA. ATP + Sinapate + CoA <=> AMP + Diphosphate + Sinapoyl-CoA (R02221, EC 6.2.1.12). Catalysed by 4-coumarate--CoA ligase: TRIADDRAFT_1761, TRIADDRAFT_18552, TRIADDRAFT_19127, TRIADDRAFT_19929, TRIADDRAFT_20283, TRIADDRAFT_27462, TRIADDRAFT_29779, TRIADDRAFT_37979, TRIADDRAFT_56199, TRIADDRAFT_56201, TRIADDRAFT_56240, TRIADDRAFT_58361, TRIADDRAFT_58362.
  5-Hydroxyferulic acid <=> 5-Hydroxyferuloyl-CoA. 5-Hydroxyferulic acid + CoA + ATP <=> 5-Hydroxyferuloyl-CoA + AMP + Diphosphate (R06583, EC 6.2.1.12). Catalysed by 4-coumarate--CoA ligase: TRIADDRAFT_1761, TRIADDRAFT_18552, TRIADDRAFT_19127, TRIADDRAFT_19929, TRIADDRAFT_20283, TRIADDRAFT_27462, TRIADDRAFT_29779, TRIADDRAFT_37979, TRIADDRAFT_56199, TRIADDRAFT_56201, TRIADDRAFT_56240, TRIADDRAFT_58361, TRIADDRAFT_58362.
  4-Coumaryl alcohol <=> p-Hydroxyphenyl lignin (R04007, EC 1.11.1.7). Catalysed by peroxiredoxin 6: TRIADDRAFT_49888.
  Coniferyl alcohol <=> Guaiacyl lignin (R02596, EC 1.11.1.7). Catalysed by peroxiredoxin 6: TRIADDRAFT_49888.
  Sinapyl alcohol <=> Syringyl lignin (R03919, EC 1.11.1.7). Catalysed by peroxiredoxin 6: TRIADDRAFT_49888.
  D-Ribulose 5-phosphate <=> D-Ribulose. ATP + D-Ribulose <=> ADP + D-Ribulose 5-phosphate (R01526, EC 2.7.1.47). Catalysed by D-ribulokinase: TRIADDRAFT_26735.
  GTP <=> GMP. GTP + H2O <=> GMP + Diphosphate (R00426, EC 3.6.1.9). Catalysed by ectonucleotide pyrophosphatase/phosphodiesterase family member 1/3: TRIADDRAFT_58865, TRIADDRAFT_58867, TRIADDRAFT_58868, TRIADDRAFT_64138.
  GMP <=> GDP. GDP + H2O <=> GMP + Orthophosphate (R00328, EC 3.6.1.6). Catalysed by ectonucleoside triphosphate diphosphohydrolase 5/6: TRIADDRAFT_61888; soluble calcium-activated nucleotidase 1: TRIADDRAFT_21256; ectonucleoside triphosphate diphosphohydrolase 4: TRIADDRAFT_32564.
  Guanosine 3',5'-bis(diphosphate) <=> GDP. Guanosine 3',5'-bis(diphosphate) + H2O <=> GDP + Diphosphate (R00336, EC 3.1.7.2). Catalysed by guanosine-3',5'-bis(diphosphate) 3'-pyrophosphohydrolase: TRIADDRAFT_34811.
  GDP <=> GTP. GTP + Pyruvate <=> GDP + Phosphoenolpyruvate (R00430, EC 2.7.1.40). Catalysed by pyruvate kinase: TRIADDRAFT_35480.
  GTP <=> 3',5'-Cyclic GMP. GTP <=> 3',5'-Cyclic GMP + Diphosphate (R00434, EC 4.6.1.1, 4.6.1.2). Catalysed by adenylate cyclase 2: TRIADDRAFT_52497; adenylate cyclase 3: TRIADDRAFT_58375; adenylate cyclase 5: TRIADDRAFT_21914; adenylate cyclase 9: TRIADDRAFT_31746; guanylate cyclase soluble subunit alpha: TRIADDRAFT_24913; guanylate cyclase soluble subunit beta: TRIADDRAFT_19120, TRIADDRAFT_24043, TRIADDRAFT_25317, TRIADDRAFT_25423, TRIADDRAFT_30620, TRIADDRAFT_56641; atrial natriuretic peptide receptor 1: TRIADDRAFT_30655; atrial natriuretic peptide receptor 2: TRIADDRAFT_59364.
  3',5'-Cyclic GMP <=> GMP. 3',5'-Cyclic GMP + H2O <=> GMP (R01234, EC 3.1.4.17, 3.1.4.35). Catalysed by dual 3',5'-cyclic-AMP and -GMP phosphodiesterase 11: TRIADDRAFT_10459, TRIADDRAFT_28362, TRIADDRAFT_50691; calcium/calmodulin-dependent 3',5'-cyclic nucleotide phosphodiesterase: TRIADDRAFT_23032; retinal rod rhodopsin-sensitive cGMP 3',5'-cyclic phosphodiesterase subunit delta: TRIADDRAFT_37845; high affinity cGMP-specific 3',5'-cyclic phosphodiesterase 9: TRIADDRAFT_55920; cAMP and cAMP-inhibited cGMP 3',5'-cyclic phosphodiesterase 10: TRIADDRAFT_21752, TRIADDRAFT_25862, TRIADDRAFT_28014; cGMP-inhibited 3',5'-cyclic phosphodiesterase A: TRIADDRAFT_22319.
  Xanthosine 5'-phosphate <=> Xanthosine. Xanthosine 5'-phosphate + H2O <=> Xanthosine + Orthophosphate (R02719, EC 3.1.3.5). Catalysed by 5'-nucleotidase: TRIADDRAFT_33290, TRIADDRAFT_64353; 5'-nucleotidase: TRIADDRAFT_31844, TRIADDRAFT_32243, TRIADDRAFT_57018.
  Xanthosine <=> Xanthine. Xanthosine + Orthophosphate <=> Xanthine + alpha-D-Ribose 1-phosphate (R02297, EC 2.4.2.1). Catalysed by purine-nucleoside phosphorylase: TRIADDRAFT_51162, TRIADDRAFT_55524, TRIADDRAFT_55525.
  1,7-Dimethylxanthine <=> 1,7-Dimethyluric acid. 1,7-Dimethylxanthine + Oxygen + H2O <=> 1,7-Dimethyluric acid + Hydrogen peroxide (R07977, EC 1.17.3.2). Catalysed by xanthine dehydrogenase/oxidase: TRIADDRAFT_26553, TRIADDRAFT_26606, TRIADDRAFT_27111, TRIADDRAFT_57138.
  dGTP <=> dGMP. dGTP + H2O <=> dGMP + Diphosphate (R01855, EC 3.6.1.-). Catalysed by XTP/dITP diphosphohydrolase: TRIADDRAFT_21568.
  Deoxyguanosine <=> dGMP. dGMP + H2O <=> Deoxyguanosine + Orthophosphate (R01968, EC 3.1.3.5, 3.1.3.89). Catalysed by 5'-nucleotidase: TRIADDRAFT_33290, TRIADDRAFT_64353; 5'-deoxynucleotidase: TRIADDRAFT_61133; 5'-nucleotidase: TRIADDRAFT_31844, TRIADDRAFT_32243, TRIADDRAFT_57018.
  Deoxyguanosine <=> Guanine. Deoxyguanosine + Orthophosphate <=> Guanine + 2-Deoxy-D-ribose 1-phosphate (R01969, EC 2.4.2.1). Catalysed by purine-nucleoside phosphorylase: TRIADDRAFT_51162, TRIADDRAFT_55524, TRIADDRAFT_55525.
  Dihydrofolate <=> Folate. Dihydrofolate + NAD+ <=> Folate + NADH + H+ (R02235, EC 1.5.1.3). Catalysed by dihydrofolate reductase: TRIADDRAFT_52382.
  Folate <=> Tetrahydrofolate. Tetrahydrofolate + 2 NAD+ <=> Folate + 2 NADH + 2 H+ (R00937, EC 1.5.1.3). Catalysed by dihydrofolate reductase: TRIADDRAFT_52382.
  Tetrahydrofolate <=> 10-Formyltetrahydrofolate. 10-Formyltetrahydrofolate + NADP+ + H2O <=> Tetrahydrofolate + CO2 + NADPH + H+ (R00941, EC 1.5.1.6). Catalysed by formyltetrahydrofolate dehydrogenase: TRIADDRAFT_37496.
  5,10-Methylenetetrahydrofolate <=> 5-Methyltetrahydrofolate. 5-Methyltetrahydrofolate + NADP+ <=> 5,10-Methylenetetrahydrofolate + NADPH + H+ (R01224, EC 1.5.1.53). Catalysed by methylenetetrahydrofolate reductase (NADPH): TRIADDRAFT_26971.
  Folinic acid <=> 5,10-Methenyltetrahydrofolate. ATP + Folinic acid + H+ <=> ADP + Orthophosphate + 5,10-Methenyltetrahydrofolate (R02301, EC 6.3.3.2). Catalysed by 5-formyltetrahydrofolate cyclo-ligase: TRIADDRAFT_54064.
  Tetrahydrofolate <=> 10-Formyltetrahydrofolate. L-Methionyl-tRNA + 10-Formyltetrahydrofolate <=> Tetrahydrofolate + N-Formylmethionyl-tRNA (R03940, EC 2.1.2.9). Catalysed by methionyl-tRNA formyltransferase: TRIADDRAFT_52335.
  Tetrahydrofolate <=> 5,10-Methenyltetrahydrofolate. 5'-Phosphoribosylglycinamide + 5,10-Methenyltetrahydrofolate + H2O <=> 5'-Phosphoribosyl-N-formylglycinamide + Tetrahydrofolate (R04326, EC 2.1.2.2). Catalysed by phosphoribosylamine--glycine ligase / phosphoribosylglycinamide formyltransferase / phosphoribosylformylglycinamidine cyclo-ligase: TRIADDRAFT_61620.
  Folate <=> Tetrahydrofolate. Tetrahydrofolate + 2 NADP+ <=> Folate + 2 NADPH + 2 H+ (R00940, EC 1.5.1.3). Catalysed by dihydrofolate reductase: TRIADDRAFT_52382.
  Dihydrofolate <=> Folate. Dihydrofolate + NADP+ <=> Folate + NADPH + H+ (R02236, EC 1.5.1.3). Catalysed by dihydrofolate reductase: TRIADDRAFT_52382.
  Methanethiol <=> Hydrogen sulfide. Methanethiol + Oxygen + H2O <=> Hydrogen sulfide + Formaldehyde + Hydrogen peroxide (R01851, EC 1.8.3.4). Catalysed by methanethiol oxidase: TRIADDRAFT_19817.
  AMP <=> Adenosine. ATP + Adenosine <=> ADP + AMP (R00185, EC 2.7.1.20). Catalysed by adenosine kinase: TRIADDRAFT_50549.
  Adenosine <=> Adenine. Adenosine + Orthophosphate <=> Adenine + alpha-D-Ribose 1-phosphate (R01561, EC 2.4.2.1). Catalysed by purine-nucleoside phosphorylase: TRIADDRAFT_51162, TRIADDRAFT_55524, TRIADDRAFT_55525.
  AMP <=> Adenine. AMP + Diphosphate <=> Adenine + 5-Phospho-alpha-D-ribose 1-diphosphate (R00190, EC 2.4.2.7). Catalysed by adenine phosphoribosyltransferase: TRIADDRAFT_23778.
  ATP <=> AMP. ATP + H2O <=> AMP + Diphosphate (R00087, EC 3.6.1.9). Catalysed by ectonucleotide pyrophosphatase/phosphodiesterase family member 1/3: TRIADDRAFT_58865, TRIADDRAFT_58867, TRIADDRAFT_58868, TRIADDRAFT_64138.
  ATP <=> 3',5'-Cyclic AMP. ATP <=> 3',5'-Cyclic AMP + Diphosphate (R00089, EC 4.6.1.1). Catalysed by adenylate cyclase 2: TRIADDRAFT_52497; adenylate cyclase 3: TRIADDRAFT_58375; adenylate cyclase 5: TRIADDRAFT_21914; adenylate cyclase 9: TRIADDRAFT_31746.
  3',5'-Cyclic AMP <=> AMP. 3',5'-Cyclic AMP + H2O <=> AMP (R00191, EC 3.1.4.17, 3.1.4.53). Catalysed by cAMP-specific phosphodiesterase 4: TRIADDRAFT_50458; dual 3',5'-cyclic-AMP and -GMP phosphodiesterase 11: TRIADDRAFT_10459, TRIADDRAFT_28362, TRIADDRAFT_50691; calcium/calmodulin-dependent 3',5'-cyclic nucleotide phosphodiesterase: TRIADDRAFT_23032; high affinity cAMP-specific 3',5'-cyclic phosphodiesterase 7: TRIADDRAFT_57919; high affinity cAMP-specific and IBMX-insensitive 3',5'-cyclic phosphodiesterase 8: TRIADDRAFT_54830; cAMP and cAMP-inhibited cGMP 3',5'-cyclic phosphodiesterase 10: TRIADDRAFT_21752, TRIADDRAFT_25862, TRIADDRAFT_28014; cGMP-inhibited 3',5'-cyclic phosphodiesterase A: TRIADDRAFT_22319.
  dATP <=> dADP. dATP + Pyruvate <=> dADP + Phosphoenolpyruvate (R01138, EC 2.7.1.40). Catalysed by pyruvate kinase: TRIADDRAFT_35480.
  dADP <=> dAMP. ATP + dAMP <=> ADP + dADP (R01547, EC 2.7.4.3). Catalysed by adenylate kinase: TRIADDRAFT_18926, TRIADDRAFT_35113, TRIADDRAFT_50996, TRIADDRAFT_52831, TRIADDRAFT_53152; adenylate kinase: TRIADDRAFT_22704; adenylate/nucleoside-diphosphate kinase: TRIADDRAFT_30390.
  dAMP <=> Deoxyadenosine. dAMP + H2O <=> Deoxyadenosine + Orthophosphate (R02088, EC 3.1.3.5, 3.1.3.89). Catalysed by 5'-nucleotidase: TRIADDRAFT_33290, TRIADDRAFT_64353; 5'-deoxynucleotidase: TRIADDRAFT_61133; 5'-nucleotidase: TRIADDRAFT_31844, TRIADDRAFT_32243, TRIADDRAFT_57018.
  Deoxyadenosine <=> Deoxyinosine. Deoxyadenosine + H2O <=> Deoxyinosine + Ammonia (R02556, EC 3.5.4.4). Catalysed by adenosine deaminase: TRIADDRAFT_61081.
  Deoxyadenosine <=> Adenine. Deoxyadenosine + Orthophosphate <=> Adenine + 2-Deoxy-D-ribose 1-phosphate (R02557, EC 2.4.2.1). Catalysed by purine-nucleoside phosphorylase: TRIADDRAFT_51162, TRIADDRAFT_55524, TRIADDRAFT_55525.
  dAMP <=> Deoxyadenosine. ATP + Deoxyadenosine <=> ADP + dAMP (R02089, EC 2.7.1.76). Catalysed by deoxyadenosine/deoxycytidine kinase: TRIADDRAFT_63579.
  Sulfite <=> Sulfate. Sulfite + Oxygen + H2O <=> Sulfate + Hydrogen peroxide (R00533, EC 1.8.3.1). Catalysed by sulfite oxidase: TRIADDRAFT_22538.
  Hydrogen sulfide <=> S-Sulfanylglutathione. Hydrogen sulfide + Glutathione + Quinone <=> S-Sulfanylglutathione + Hydroquinone (R11929, EC 1.8.5.8). Catalysed by eukaryotic sulfide quinone oxidoreductase: TRIADDRAFT_49680.
  Cob(I)yrinate a,c diamide <=> Adenosyl cobyrinate a,c diamide. Cob(I)yrinate a,c diamide + ATP <=> Adenosyl cobyrinate a,c diamide + Triphosphate (R05220, EC 2.5.1.17). Catalysed by cob(I)alamin adenosyltransferase: TRIADDRAFT_32318.
  1-(5'-Phosphoribosyl)-5-amino-4-imidazolecarboxamide <=> 5-Amino-4-imidazolecarboxyamide. 1-(5'-Phosphoribosyl)-5-amino-4-imidazolecarboxamide + Diphosphate <=> 5-Amino-4-imidazolecarboxyamide + 5-Phospho-alpha-D-ribose 1-diphosphate (R04378, EC 2.4.2.7). Catalysed by adenine phosphoribosyltransferase: TRIADDRAFT_23778.
  Hypoxanthine <=> Deoxyinosine. Deoxyinosine + Orthophosphate <=> Hypoxanthine + 2-Deoxy-D-ribose 1-phosphate (R02748, EC 2.4.2.1). Catalysed by purine-nucleoside phosphorylase: TRIADDRAFT_51162, TRIADDRAFT_55524, TRIADDRAFT_55525.
  IMP <=> GMP. IMP + Ammonia + NADP+ <=> GMP + NADPH + H+ (R01134, EC 1.7.1.7). Catalysed by GMP reductase: TRIADDRAFT_63276.
  Dimethylallyl diphosphate <=> tRNA containing 6-isopentenyladenosine. Dimethylallyl diphosphate + tRNA adenine <=> Diphosphate + tRNA containing 6-isopentenyladenosine (R01122, EC 2.5.1.75). Catalysed by tRNA dimethylallyltransferase: TRIADDRAFT_57913.
  3-Methyl-2-oxobutanoic acid <=> [Dihydrolipoyllysine-residue (2-methylpropanoyl)transferase] S-(2-methylpropanoyl)dihydrolipoyllysine. 3-Methyl-2-oxobutanoic acid + Enzyme N6-(lipoyl)lysine <=> [Dihydrolipoyllysine-residue (2-methylpropanoyl)transferase] S-(2-methylpropanoyl)dihydrolipoyllysine + CO2 (R01701, EC 1.2.4.4). Catalysed by 2-oxoisovalerate dehydrogenase E1 component subunit alpha: TRIADDRAFT_63370; 2-oxoisovalerate dehydrogenase E1 component subunit beta: TRIADDRAFT_25751.
  2-Oxobutanoate <=> 2-(alpha-Hydroxypropyl)thiamine diphosphate. 2-Oxobutanoate + Thiamin diphosphate <=> 2-(alpha-Hydroxypropyl)thiamine diphosphate + CO2 (R10996, EC 1.2.4.4). Catalysed by 2-oxoisovalerate dehydrogenase E1 component subunit alpha: TRIADDRAFT_63370; 2-oxoisovalerate dehydrogenase E1 component subunit beta: TRIADDRAFT_25751.
  2-(alpha-Hydroxypropyl)thiamine diphosphate <=> Enzyme N6-(S-propyldihydrolipoyl)lysine. 2-(alpha-Hydroxypropyl)thiamine diphosphate + Enzyme N6-(lipoyl)lysine <=> Enzyme N6-(S-propyldihydrolipoyl)lysine + Thiamin diphosphate (R10997, EC 1.2.4.4). Catalysed by 2-oxoisovalerate dehydrogenase E1 component subunit alpha: TRIADDRAFT_63370; 2-oxoisovalerate dehydrogenase E1 component subunit beta: TRIADDRAFT_25751.
  (S)-3-Methyl-2-oxopentanoic acid <=> [Dihydrolipoyllysine-residue (2-methylpropanoyl)transferase] S-(2-methylbutanoyl)dihydrolipoyllysine. (S)-3-Methyl-2-oxopentanoic acid + Enzyme N6-(lipoyl)lysine <=> [Dihydrolipoyllysine-residue (2-methylpropanoyl)transferase] S-(2-methylbutanoyl)dihydrolipoyllysine + CO2 (R04225, EC 1.2.4.4). Catalysed by 2-oxoisovalerate dehydrogenase E1 component subunit alpha: TRIADDRAFT_63370; 2-oxoisovalerate dehydrogenase E1 component subunit beta: TRIADDRAFT_25751.
  (S)-2-Methylbutanoyl-CoA <=> [Dihydrolipoyllysine-residue (2-methylpropanoyl)transferase] S-(2-methylbutanoyl)dihydrolipoyllysine. (S)-2-Methylbutanoyl-CoA + Enzyme N6-(dihydrolipoyl)lysine <=> CoA + [Dihydrolipoyllysine-residue (2-methylpropanoyl)transferase] S-(2-methylbutanoyl)dihydrolipoyllysine (R03174, EC 2.3.1.168). Catalysed by 2-oxoisovalerate dehydrogenase E2 component (dihydrolipoyl transacylase): TRIADDRAFT_28052.
  D-Fructose <=> D-Fructose 6-phosphate. ATP + D-Fructose <=> ADP + D-Fructose 6-phosphate (R00760, EC 2.7.1.1). Catalysed by hexokinase: TRIADDRAFT_50939.
  D-Fructose <=> D-Fructose 1-phosphate. ATP + D-Fructose <=> ADP + D-Fructose 1-phosphate (R00866, EC 2.7.1.3). Catalysed by ketohexokinase: TRIADDRAFT_58015.
  D-Fructose 1-phosphate <=> Glycerone phosphate. D-Fructose 1-phosphate <=> Glycerone phosphate + D-Glyceraldehyde (R02568, EC 4.1.2.13). Catalysed by fructose-bisphosphate aldolase, class I: TRIADDRAFT_38271.
  alpha-D-Glucose <=> beta-D-Glucose (R01602, EC 5.1.3.3). Catalysed by aldose 1-epimerase: TRIADDRAFT_28936.
  beta-D-Glucose <=> beta-D-Glucose 6-phosphate. ATP + beta-D-Glucose <=> ADP + beta-D-Glucose 6-phosphate (R01600, EC 2.7.1.1). Catalysed by hexokinase: TRIADDRAFT_50939.
  beta-D-Glucose <=> beta-D-Glucose 6-phosphate. beta-D-Glucose + ADP <=> beta-D-Glucose 6-phosphate + AMP (R09086, EC 2.7.1.147). Catalysed by ADP-dependent glucokinase: TRIADDRAFT_54192.
  alpha-D-Glucose <=> Dextrin. Dextrin + H2O <=> D-Glucose + Dextrin (R01791, EC 3.2.1.10, 3.2.1.3). Catalysed by sucrase-isomaltase: TRIADDRAFT_25103; maltase-glucoamylase: TRIADDRAFT_37758.
  (Man)1 (Ser/Thr)1 <=> (GlcNAc)1 (Man)1 (Ser/Thr)1. UDP-N-acetyl-D-glucosamine + G13027 <=> UDP + G13026 (R07619, EC 2.4.1.-). Catalysed by beta-1,2-N-acetylglucosaminyltransferase: TRIADDRAFT_51036.
  CTP <=> CMP. CTP + H2O <=> CMP + Diphosphate (R00515, EC 3.6.1.9). Catalysed by ectonucleotide pyrophosphatase/phosphodiesterase family member 1/3: TRIADDRAFT_58865, TRIADDRAFT_58867, TRIADDRAFT_58868, TRIADDRAFT_64138.
  CMP <=> Cytidine. CMP + H2O <=> Cytidine + Orthophosphate (R00511, EC 3.1.3.5). Catalysed by 5'-nucleotidase: TRIADDRAFT_33290, TRIADDRAFT_64353; 5'-nucleotidase: TRIADDRAFT_31844, TRIADDRAFT_32243, TRIADDRAFT_57018.
  Cytidine <=> Uridine. Cytidine + H2O <=> Uridine + Ammonia (R01878, EC 3.5.4.5). Catalysed by cytidine deaminase: TRIADDRAFT_27098.
  Uracil <=> Pseudouridine 5'-phosphate. Uracil + D-Ribose 5-phosphate <=> Pseudouridine 5'-phosphate + H2O (R01055, EC 4.2.1.70). Catalysed by pseudouridylate synthase: TRIADDRAFT_19938.
  CMP <=> Cytidine. ATP + Cytidine <=> ADP + CMP (R00513, EC 2.7.1.48). Catalysed by uridine kinase: TRIADDRAFT_20888, TRIADDRAFT_50478.
  CMP <=> Cytidine. UTP + Cytidine <=> UDP + CMP (R00516). Catalysed by uridine kinase: TRIADDRAFT_20888, TRIADDRAFT_50478.
  CMP <=> Cytidine. GTP + Cytidine <=> GDP + CMP (R00517, EC 2.7.1.48). Catalysed by uridine kinase: TRIADDRAFT_20888, TRIADDRAFT_50478.
  CMP <=> Cytidine. dATP + Cytidine <=> dADP + CMP (R01548). Catalysed by uridine kinase: TRIADDRAFT_20888, TRIADDRAFT_50478.
  CMP <=> Cytidine. dGTP + Cytidine <=> dGDP + CMP (R02091). Catalysed by uridine kinase: TRIADDRAFT_20888, TRIADDRAFT_50478.
  CMP <=> Cytidine. dCTP + Cytidine <=> dCDP + CMP (R02371). Catalysed by uridine kinase: TRIADDRAFT_20888, TRIADDRAFT_50478.
  CMP <=> Cytidine. dUTP + Cytidine <=> dUDP + CMP (R02372). Catalysed by uridine kinase: TRIADDRAFT_20888, TRIADDRAFT_50478.
  CDP <=> CMP. ATP + CMP <=> ADP + CDP (R00512, EC 2.7.4.14). Catalysed by UMP-CMP kinase: TRIADDRAFT_24660.
  dUDP <=> dUMP. ATP + dUMP <=> ADP + dUDP (R02098, EC 2.7.4.9). Catalysed by dTMP kinase: TRIADDRAFT_32784.
  dUMP <=> dCMP. dCMP + H2O <=> dUMP + Ammonia (R01663, EC 3.5.4.12). Catalysed by dCMP deaminase: TRIADDRAFT_50803.
  D-Proline <=> 1-Pyrroline-2-carboxylate. D-Proline + Oxygen <=> 1-Pyrroline-2-carboxylate + Hydrogen peroxide (R02894, EC 1.4.3.3). Catalysed by D-amino-acid oxidase: TRIADDRAFT_60526, TRIADDRAFT_60527, TRIADDRAFT_64116.
  L-Serine <=> Dehydroalanine. L-Serine <=> Dehydroalanine + H2O (R00590, EC 4.3.1.17). Catalysed by L-serine/L-threonine ammonia-lyase: TRIADDRAFT_28057.
  L-Serine <=> L-Cysteine. L-Serine + Hydrogen sulfide <=> L-Cysteine + H2O (R00891, EC 4.2.1.22). Catalysed by cystathionine beta-synthase: TRIADDRAFT_27648, TRIADDRAFT_30632, TRIADDRAFT_53449.
  L-Serine <=> 5,10-Methylenetetrahydromethanopterin. L-Serine + 5,6,7,8-Tetrahydromethanopterin <=> 5,10-Methylenetetrahydromethanopterin + Glycine + H2O (R09099, EC 2.1.2.1). Catalysed by glycine hydroxymethyltransferase: TRIADDRAFT_20682, TRIADDRAFT_53932.
  Chitobiose <=> N-Acetyl-D-glucosamine. Chitobiose + H2O <=> 2 N-Acetyl-D-glucosamine (R00022, EC 3.2.1.52). Catalysed by hexosaminidase: TRIADDRAFT_30868, TRIADDRAFT_36582, TRIADDRAFT_60782.
  Uroporphyrinogen I <=> Coproporphyrinogen I. Uroporphyrinogen I <=> Coproporphyrinogen I + 4 CO2 (R04972, EC 4.1.1.37). Catalysed by uroporphyrinogen decarboxylase: TRIADDRAFT_27497, TRIADDRAFT_27704.
  Heme <=> Cytochrome c. Cytochrome c <=> Apocytochrome c + Heme (R02480, EC 4.4.1.17). Catalysed by cytochrome c heme-lyase: TRIADDRAFT_28549.
  Heme <=> Heme O. Heme + H2O + trans,trans-Farnesyl diphosphate <=> Heme O + Diphosphate (R07411, EC 2.5.1.141). Catalysed by heme o synthase: TRIADDRAFT_34046.
  Heme O <=> Heme A. Heme O + H2O + 2 Acceptor <=> Heme A + 2 Reduced acceptor (R07412, EC 1.17.99.9). Catalysed by heme a synthase: TRIADDRAFT_32984.
  L-Proline <=> Hydroxyproline. L-Proline + 2-Oxoglutarate + Oxygen <=> Hydroxyproline + Succinate + CO2 (R01252, EC 1.14.11.2). Catalysed by prolyl 4-hydroxylase: TRIADDRAFT_30039, TRIADDRAFT_30052, TRIADDRAFT_54048, TRIADDRAFT_59899, TRIADDRAFT_59903, TRIADDRAFT_59908.
  Hydroxyproline <=> L-1-Pyrroline-3-hydroxy-5-carboxylate. Hydroxyproline + NAD+ <=> L-1-Pyrroline-3-hydroxy-5-carboxylate + NADH + H+ (R03291, EC 1.5.1.2). Catalysed by pyrroline-5-carboxylate reductase: TRIADDRAFT_27568.
  Hydroxyproline <=> L-1-Pyrroline-3-hydroxy-5-carboxylate. Hydroxyproline + NADP+ <=> L-1-Pyrroline-3-hydroxy-5-carboxylate + NADPH + H+ (R03293, EC 1.5.1.2). Catalysed by pyrroline-5-carboxylate reductase: TRIADDRAFT_27568.
  alpha-D-Ribose 1-phosphate <=> D-Ribose 5-phosphate (R01057, EC 5.4.2.2, 5.4.2.7). Catalysed by phosphoglucomutase: TRIADDRAFT_29275; phosphoglucomutase / phosphopentomutase: TRIADDRAFT_26086.
  UMP <=> UTP. UTP + H2O <=> UMP + Diphosphate (R00662, EC 3.6.1.9). Catalysed by ectonucleotide pyrophosphatase/phosphodiesterase family member 1/3: TRIADDRAFT_58865, TRIADDRAFT_58867, TRIADDRAFT_58868, TRIADDRAFT_64138.
  UMP <=> Uridine. UMP + H2O <=> Uridine + Orthophosphate (R00963, EC 3.1.3.5). Catalysed by 5'-nucleotidase: TRIADDRAFT_33290, TRIADDRAFT_64353; 5'-nucleotidase: TRIADDRAFT_31844, TRIADDRAFT_32243, TRIADDRAFT_57018.
  UMP <=> Uridine. UTP + Uridine <=> UDP + UMP (R00967). Catalysed by uridine kinase: TRIADDRAFT_20888, TRIADDRAFT_50478.
  UMP <=> Uridine. GTP + Uridine <=> GDP + UMP (R00968, EC 2.7.1.48). Catalysed by uridine kinase: TRIADDRAFT_20888, TRIADDRAFT_50478.
  UMP <=> Uridine. ITP + Uridine <=> IDP + UMP (R00970). Catalysed by uridine kinase: TRIADDRAFT_20888, TRIADDRAFT_50478.
  UMP <=> Uridine. dGTP + Uridine <=> dGDP + UMP (R01880). Catalysed by uridine kinase: TRIADDRAFT_20888, TRIADDRAFT_50478.
  UMP <=> Uridine. dTTP + Uridine <=> dTDP + UMP (R02097). Catalysed by uridine kinase: TRIADDRAFT_20888, TRIADDRAFT_50478.
  UMP <=> Uridine. dCTP + Uridine <=> dCDP + UMP (R02327). Catalysed by uridine kinase: TRIADDRAFT_20888, TRIADDRAFT_50478.
  UMP <=> Uridine. dUTP + Uridine <=> dUDP + UMP (R02332). Catalysed by uridine kinase: TRIADDRAFT_20888, TRIADDRAFT_50478.
  Riboflavin <=> FMN. FMN + H2O <=> Riboflavin + Orthophosphate (R00548, EC 3.1.3.2). Catalysed by low molecular weight phosphotyrosine protein phosphatase: TRIADDRAFT_51967, TRIADDRAFT_51969; lysosomal acid phosphatase: TRIADDRAFT_54744.
  FAD <=> FMN. FAD + H2O <=> AMP + FMN (R00160, EC 3.6.1.9). Catalysed by ectonucleotide pyrophosphatase/phosphodiesterase family member 1/3: TRIADDRAFT_58865, TRIADDRAFT_58867, TRIADDRAFT_58868, TRIADDRAFT_64138.
  Thiamin diphosphate <=> Thiamin triphosphate. Thiamin diphosphate + ADP <=> Thiamin triphosphate + AMP (R11319, EC 2.7.4.3). Catalysed by adenylate kinase: TRIADDRAFT_18926, TRIADDRAFT_35113, TRIADDRAFT_50996, TRIADDRAFT_52831, TRIADDRAFT_53152.
  1-Phosphatidyl-D-myo-inositol <=> Inositol 1-phosphate. 1-Phosphatidyl-D-myo-inositol + H2O <=> Inositol 1-phosphate + 1,2-Diacyl-sn-glycerol (R03332, EC 3.1.4.11). Catalysed by phosphatidylinositol phospholipase C, delta: TRIADDRAFT_29799; phosphatidylinositol phospholipase C, beta: TRIADDRAFT_61893, TRIADDRAFT_61894.
  Inositol 1-phosphate <=> myo-Inositol. Inositol 1-phosphate + H2O <=> myo-Inositol + Orthophosphate (R01185, EC 3.1.3.25). Catalysed by myo-inositol-1(or 4)-monophosphatase: TRIADDRAFT_52515.
  myo-Inositol + CDP-diacylglycerol <=> 1-Phosphatidyl-D-myo-inositol. CDP-diacylglycerol + myo-Inositol <=> CMP + 1-Phosphatidyl-D-myo-inositol (R01802, EC 2.7.8.11). Catalysed by CDP-diacylglycerol--inositol 3-phosphatidyltransferase: TRIADDRAFT_28979.
  1-Phosphatidyl-D-myo-inositol <=> 1-Phosphatidyl-1D-myo-inositol 3-phosphate. ATP + 1-Phosphatidyl-D-myo-inositol <=> ADP + 1-Phosphatidyl-1D-myo-inositol 3-phosphate (R03362, EC 2.7.1.137). Catalysed by phosphatidylinositol 3-kinase: TRIADDRAFT_22684.
  1-Phosphatidyl-D-myo-inositol <=> 1-Phosphatidyl-1D-myo-inositol 3-phosphate. 1-Phosphatidyl-1D-myo-inositol 3-phosphate + H2O <=> 1-Phosphatidyl-D-myo-inositol + Orthophosphate (R03363, EC 3.1.3.67). Catalysed by phosphatidylinositol-3,4,5-trisphosphate 3-phosphatase and dual-specificity protein phosphatase PTEN: TRIADDRAFT_28654.
  1-Phosphatidyl-D-myo-inositol <=> 1-Phosphatidyl-1D-myo-inositol 4-phosphate. 1-Phosphatidyl-1D-myo-inositol 4-phosphate + H2O <=> 1-Phosphatidyl-D-myo-inositol + Orthophosphate (R11680, EC 3.1.3.-). Catalysed by phosphatidylinositol 4-phosphatase: TRIADDRAFT_24656; phosphatidylinositol 4-phosphatase: TRIADDRAFT_58545.
  1-Phosphatidyl-1D-myo-inositol 4-phosphate <=> 1-Phosphatidyl-D-myo-inositol 4,5-bisphosphate. 1-Phosphatidyl-D-myo-inositol 4,5-bisphosphate + H2O <=> 1-Phosphatidyl-1D-myo-inositol 4-phosphate + Orthophosphate (R04404, EC 3.1.3.36). Catalysed by inositol polyphosphate 5-phosphatase INPP5B/F: TRIADDRAFT_32656; inositol polyphosphate 5-phosphatase INPP5E: TRIADDRAFT_53207; synaptojanin: TRIADDRAFT_29738.
  (GlcN)1 (Ino(acyl)-P)1 (Man)3 (EtN)1 (P)1 <=> (GlcN)1 (Ino(acyl)-P)1 (Man)4 (EtN)1 (P)1. Dolichyl phosphate D-mannose + G00149 <=> Dolichyl phosphate + G00140 (R07129, EC 2.4.1.-). Catalysed by GPI mannosyltransferase 4: TRIADDRAFT_54236.
  (GlcN)1 (Ino(acyl)-P)1 (Man)4 (EtN)1 (P)1 <=> (GlcN)1 (Ino(acyl)-P)1 (Man)4 (EtN)2 (P)2. Phosphatidylethanolamine + G00140 <=> 1,2-Diacyl-sn-glycerol + G00141 (R05923, EC 2.7.-.-). Catalysed by GPI ethanolamine phosphate transferase 2/3 subunit F: TRIADDRAFT_59237; GPI ethanolamine phosphate transferase 3 subunit O: TRIADDRAFT_22857.
  (GlcN)1 (Ino(acyl)-P)1 (Man)4 (EtN)2 (P)2 <=> (GlcN)1 (Ino(acyl)-P)1 (Man)4 (EtN)3 (P)3. Phosphatidylethanolamine + G00141 <=> 1,2-Diacyl-sn-glycerol + G00151 (R05924, EC 2.7.-.-). Catalysed by GPI ethanolamine phosphate transferase 2/3 subunit F: TRIADDRAFT_59237; ethanolamine phosphate transferase 2 subunit G: TRIADDRAFT_57788.
  2-Polyprenyl-6-methoxyphenol <=> 2-Polyprenyl-6-methoxy-1,4-benzoquinone. 2-Polyprenyl-6-methoxyphenol + Oxygen <=> 2-Polyprenyl-6-methoxy-1,4-benzoquinone + H2O (R08773, EC 1.14.13.-). Catalysed by 4-hydroxy-3-polyprenylbenzoate 5-hydroxylase / 2-methoxy-6-polyprenylphenol 4-hydroxylase: TRIADDRAFT_33826.
  2-Polyprenyl-6-methoxy-1,4-benzoquinone <=> 2-Polyprenyl-3-methyl-6-methoxy-1,4-benzoquinone. 2-Polyprenyl-6-methoxy-1,4-benzoquinone + S-Adenosyl-L-methionine <=> 2-Polyprenyl-3-methyl-6-methoxy-1,4-benzoquinone + S-Adenosyl-L-homocysteine (R08774). Catalysed by 2-methoxy-6-polyprenyl-1,4-benzoquinol methylase: TRIADDRAFT_20328.
  L-Homocysteine <=> L-Methionine. S-Methyl-L-methionine + L-Homocysteine <=> 2 L-Methionine (R11063, EC 2.1.1.10). Catalysed by homocysteine S-methyltransferase: TRIADDRAFT_60203.
